A KEGG organism pathway
Organism: Wolbachia endosymbiont of Ostrinia scapulalis (Prokaryotes > Bacteria > Alphaproteobacteria > Wolbachia)
The steps and any description are KEGG's general ones. This genome's genes are matched to them by orthology.

[Reactions]
- D-Mannose 6-phosphate <=> D-Mannose 1-phosphate (R01818, EC 5.4.2.8). Catalysed by phosphomannomutase: M1L26_000306.
- D-Fructose 1,6-bisphosphate => D-Fructose 6-phosphate. D-Fructose 1,6-bisphosphate + H2O <=> D-Fructose 6-phosphate + Orthophosphate (R00762, EC 3.1.3.11). Catalysed by fructose-1,6-bisphosphatase II: glpX (M1L26_000653).
- D-Fructose 1,6-bisphosphate <=> D-Glyceraldehyde 3-phosphate. D-Fructose 1,6-bisphosphate <=> Glycerone phosphate + D-Glyceraldehyde 3-phosphate (R01068, EC 4.1.2.13). Catalysed by fructose-bisphosphate aldolase, class I: M1L26_000263.
- D-Glyceraldehyde 3-phosphate <=> Glycerone phosphate (R01015, EC 5.3.1.1). Catalysed by triosephosphate isomerase (TIM): M1L26_000991.
- D-Fructose 1-phosphate <=> Glycerone phosphate + D-Glyceraldehyde (R02568, EC 4.1.2.13). Catalysed by fructose-bisphosphate aldolase, class I: M1L26_000263.

This pathway is Fructose and mannose metabolism - Wolbachia endosymbiont of Ostrinia scapulalis.
KEGG pathway wek00051
Class: Metabolism > Carbohydrate metabolism
